AGORA2 Streptococcus pneumoniae D39: Pyruvate metabolism
Organism: Streptococcus pneumoniae D39
14 reactions and 17 genes.

1. acetaldehyde dehydrogenase (acetylating), EC 1.2.1.10
   Acetaldehyde + CoA + NAD+ <=> Acetyl-CoA + H+ + NADH  (cytosol)
   Genes: SPD_RS09765

2. Acetyl-CoA:carbon-dioxide ligase (ADP-forming), EC 6.4.1.2
   Acetyl-CoA + Carboxybiotin-carboxyl-carrier protein => Holocarboxylase (biotin covalent bound to Lys residue of apoC) + Malonyl-CoA  (cytosol)
   Genes: SPD_RS02105 and SPD_RS02100

3. phosphotransacetylase, EC 2.3.1.8
   Acetyl-CoA + phosphate <=> Acetyl phosphate + CoA  (cytosol)
   Genes: SPD_RS05295

4. acetate kinase, EC 2.7.2.1
   Acetate + ATP <=> Acetyl phosphate + ADP  (cytosol)
   Genes: SPD_RS09850

5. alcohol dehydrogenase (glycerol), EC 1.1.1.1
   D-Glyceraldehyde + H+ + NADH <=> Glycerol + NAD+  (cytosol)
   Genes: SPD_RS09765 or SPD_RS08725 or SPD_RS01445

6. Lactaldehyde Dehydrogenase, EC 1.2.1.22
   H2O + (S)-lactaldehyde + NAD+ => 2 H+ + L-lactate + NADH  (cytosol)
   Genes: SPD_RS10505

7. L-Lactate dehydrogenase, irreversible
   2 Ferricytochrome c + L-lactate => 2 Ferrocytochrome C + 2 H+ + Pyruvate  (cytosol)
   Genes: SPD_RS05770

8. pyruvate formate lyase, EC 2.3.1.54
   CoA + Pyruvate => Acetyl-CoA + Formate  (cytosol)
   Genes: (SPD_RS02255 or SPD_RS01280) or (SPD_RS09445 or SPD_RS01250)

9. pyruvate oxidase, EC 1.2.3.3
   H+ + O2 + phosphate + Pyruvate => Acetyl phosphate + CO2 + Hydrogen peroxide  (cytosol)
   Genes: SPD_RS03430

10. L-Lactate dehydrogenase (ubiquinone), EC 1.1.2.3
   L-lactate + Ubiquinone-8 => Pyruvate + Ubiquinol-8  (cytosol)
   Genes: SPD_RS05770

11. L-Lactate dehydrogenase (menaquinone), EC 1.1.2.3
   L-lactate + Menaquinone 8 => Menaquinol 8 + Pyruvate  (cytosol)
   Genes: SPD_RS05770

12. phosphoenolpyruvate carboxylase, reversible, EC 4.1.1.31
   H+ + Oxaloacetate + phosphate <=> CO2 + H2O + Phosphoenolpyruvate  (cytosol)
   Genes: SPD_RS05135

13. Hydroxyacylglutathione Hydrolase, EC 3.1.2.6
   H2O + (R)-S-lactoylglutathionate(1-) => Reduced glutathione + H+ + D-lactate  (cytosol)
   Genes: SPD_RS07760

14. Lactoylglutathione Lyase, EC 4.4.1.5
   Reduced glutathione + methylglyoxal => (R)-S-lactoylglutathionate(1-)  (cytosol)
   Genes: SPD_RS04575

Genes: SPD_RS09765, SPD_RS02105, SPD_RS02100, SPD_RS09850, SPD_RS08725, SPD_RS01445, SPD_RS07760, SPD_RS10505, SPD_RS04575, SPD_RS05770, SPD_RS02255, SPD_RS01280, SPD_RS09445, SPD_RS01250, SPD_RS05135, SPD_RS05295, SPD_RS03430